AGORA2 Enterococcus faecalis TX0855: Glycerophospholipid metabolism (part 1 of 2)
Organism: Enterococcus faecalis TX0855
175 reactions and 60 genes.

- 14-methyl-hexa-decanoyl-ACP + Coenzyme A <-> acyl carrier protein + fa12coa,Anteiso-C17:0 CoA Anteisoheptadecanoyl-CoA in the cytosol. 14-methyl-hexa-decanoyl-ACP[acyl-carrier-protein] transferase (EC 2.3.1.180), encoded by HMPREF9514_RS07790 or WP_002356280.1.
- 2-methylbutanoyl-CoA(4-) + acyl carrier protein <-> 2-methylbutanoyl-ACP,2-methylbutyryl-ACP + Coenzyme A in the cytosol. 2-methylbutanoyl-CoA[acyl-carrier-protein] transferase (EC 2.3.1.180), encoded by WP_002356280.1 or HMPREF9514_RS07790.
- 12-methyl-tetra-decanoyl-ACP + Coenzyme A <-> acyl carrier protein + fa4coa,Anteiso-C15:0 CoA Anteisopentadecanoyl-CoA in the cytosol. 12-methyl-tetra-decanoyl-ACP[acyl-carrier-protein] transferase (EC 2.3.1.180), encoded by HMPREF9514_RS07790 or WP_002356280.1.
- acyl carrier protein + isobutyryl-CoA(4-) <-> 2-methylpropionyl-ACP,isobutyryl-ACP + Coenzyme A in the cytosol. 2-methylpropionyl-CoA[acyl-carrier-protein] transferase (EC 2.3.1.180), encoded by WP_002356280.1 or HMPREF9514_RS07790.
- 14-methyl-pentadecanoyl-ACP + Coenzyme A <-> acyl carrier protein + fa6coa,Iso-C16:0 CoA Isohexadecanoyl-CoA in the cytosol. 14-methyl-pentadecanoyl-ACP[acyl-carrier-protein] transferase (EC 2.3.1.180), encoded by WP_002356280.1 or HMPREF9514_RS07790.
- 15-methyl-hexa-decanoyl-ACP + Coenzyme A <-> acyl carrier protein + fa11coa, Iso-C17:0 CoA Isoheptadecanoyl-CoA in the cytosol. 15-methyl-hexa-decanoyl-ACP[acyl-carrier-protein] transferase (EC 2.3.1.180), encoded by HMPREF9514_RS07790 or WP_002356280.1.
- 13-methyl-tetra-decanoyl-ACP + Coenzyme A <-> acyl carrier protein + fa3coa,Iso-C15:0 CoA Isopentadecanoyl-CoA in the cytosol. 13-methyl-tetra-decanoyl-ACP[acyl-carrier-protein] transferase (EC 2.3.1.180), encoded by WP_002356280.1 or HMPREF9514_RS07790.
- 12-methyl-tridecanoyl-ACP + Coenzyme A <-> acyl carrier protein + fa1coa,Iso-C14:0 CoA Isotetradecanoyl-CoA in the cytosol. 12-methyl-tridecanoyl-ACP[acyl-carrier-protein] transferase (EC 2.3.1.180), encoded by WP_002356280.1 or HMPREF9514_RS07790.
- acyl carrier protein + Isovaleryl-CoA <-> 3-methylbutanoyl-ACP,isovaleryl-ACP + Coenzyme A in the cytosol. 3-methylbutanoyl-CoA[acyl-carrier-protein] transferase (EC 2.3.1.180), encoded by WP_002356280.1 or HMPREF9514_RS07790.
- Coenzyme A + Palmitoyl-ACP (n-C16:0ACP) <-> acyl carrier protein + Palmitoyl-CoA (n-C16:0CoA) in the cytosol. hexadecanoyl-ACP[acyl-carrier-protein] transferase (EC 2.3.1.180), encoded by HMPREF9514_RS07790 or WP_002356280.1.
- Coenzyme A + Octadecanoyl-ACP (n-C18:0ACP) <-> acyl carrier protein + Stearoyl-CoA (n-C18:0CoA) in the cytosol. stearyl-ACP[acyl-carrier-protein] transferase (EC 2.3.1.180), encoded by HMPREF9514_RS07790 or WP_002356280.1.
- Coenzyme A + Myristoyl-ACP (n-C14:0ACP) <-> acyl carrier protein + Tetradecanoyl-CoA (n-C14:0CoA) in the cytosol. tetradecanoyl-ACP[acyl-carrier-protein] transferase (EC 2.3.1.180), encoded by HMPREF9514_RS07790 or WP_002356280.1.
- 1-tetradecanoyl-sn-glycerol 3-phosphate + Tetradecanoyl-CoA (n-C14:0CoA) -> Coenzyme A + 1,2-ditetradecanoyl-sn-glycerol 3-phosphate in the cytosol. myristoyl-1-acylglycerol-3-phosphate O-acyltransferase (EC 2.3.1.51), encoded by HMPREF9514_RS06055 or WP_002356461.1.
- CTP + proton + 1,2-ditetradecanoyl-sn-glycerol 3-phosphate -> CDP-1,2-ditetradecanoylglycerol + Diphosphate in the cytosol. CDP-diacylglycerol synthetase (n-C14:0) (EC 2.7.7.41), encoded by WP_002359680.1 or HMPREF9514_RS05305.
- CDP-1,2-ditetradecanoylglycerol + Glycerol 3-phosphate -> CMP + proton + Phosphatidylglycerophosphate (ditetradecanoyl, n-C14:0) in the cytosol. Phosphatidylglycerol synthase (n-C14:0) (EC 2.7.8.5), encoded by HMPREF9514_RS15145 or WP_002365382.1.
- Water + Phosphatidylglycerophosphate (ditetradecanoyl, n-C14:0) -> Phosphatidylglycerol (ditetradecanoyl, n-C14:0) + hydrogenphosphate in the cytosol. phosphatidylglycerol phosphate phosphatase (n-C14:0) (EC 3.1.3.27), encoded by WP_002355457.1.
- 2 Phosphatidylglycerol (ditetradecanoyl, n-C14:0) <-> cardiolipin (tetratetradecanoyl, n-C14:0) + Glycerol in the cytosol. myristoyl-cardiolipin synthase (EC 2.7.8.-), encoded by HMPREF9514_RS12955 or HMPREF9514_RS09410.
- 2 Phosphatidylglycerol (dihexadecanoyl, n-C16:0) <-> cardiolipin (tetrahexadecanoyl, n-C16:0) + Glycerol in the cytosol. palmitoyl-cardiolipin synthase (EC 2.7.8.-), encoded by HMPREF9514_RS12955 or HMPREF9514_RS09410.
- 2 Phosphatidylglycerol (dioctadecanoyl, n-C18:0) <-> cardiolipin (tetraoctadecanoyl, n-C18:0) + Glycerol in the cytosol. stearoyl-cardiolipin synthase (EC 2.7.8.-), encoded by HMPREF9514_RS09410 or HMPREF9514_RS12955.
- 2 Phosphatidylglycerol (12-methyl-tetradecanoyl, anteiso-C15) <-> cardiolipin (12-methyl-tetradecanoyl, anteiso-C15) + Glycerol in the cytosol. anteisopentadecanoyl-cardiolipin synthase (EC 2.7.8.-), encoded by HMPREF9514_RS09410 or HMPREF9514_RS12955.
- 2 Phosphatidylglycerol (14-methyl-hexadecanoyl, anteiso-C17) <-> cardiolipin (14-methyl-hexadecanoyl, anteiso-C17) + Glycerol in the cytosol. anteisoheptadecanoyl-cardiolipin synthase (EC 2.7.8.-), encoded by HMPREF9514_RS09410 or HMPREF9514_RS12955.
- 2 Phosphatidylglycerol (12-methyltridecanoyl, iso-C14) <-> cardiolipin (12-methyl-tridecanoyl, iso-C14) + Glycerol in the cytosol. isotetradecanoyl-cardiolipin synthase (EC 2.7.8.-), encoded by HMPREF9514_RS12955 or HMPREF9514_RS09410.
- 2 Phosphatidylglycerol (13-methyltetradecanoyl, iso-C15) <-> cardiolipin (13-methyl-tetradecanoyl, iso-C15) + Glycerol in the cytosol. isopentadecanoyl-cardiolipin synthase (EC 2.7.8.-), encoded by HMPREF9514_RS12955 or HMPREF9514_RS09410.
- 2 Phosphatidylglycerol (14-methylpentadecanoyl, iso-C16) <-> cardiolipin (14-methyl-pentadecanoyl, iso-C16) + Glycerol in the cytosol. isohexadecanoyl-cardiolipin synthase (EC 2.7.8.-), encoded by HMPREF9514_RS09410 or HMPREF9514_RS12955.
- 2 Phosphatidylglycerol (15-methyl-hexadecanoyl, iso-C17) <-> cardiolipin (15-methyl-hexadecanoyl, iso-C17) + Glycerol in the cytosol. isoheptadecanoyl-cardiolipin synthase (EC 2.7.8.-), encoded by HMPREF9514_RS09410 or HMPREF9514_RS12955.
- Glycerol + Nicotinamide adenine dinucleotide -> glycerone + proton + Nicotinamide adenine dinucleotide - reduced in the cytosol. Glycerol dehydrogenase (EC 1.1.1.6), encoded by (HMPREF9514_RS06740 or WP_002358821.1 or HMPREF9514_RS15115 or WP_002363858.1 or HMPREF9514_RS13835) or (WP_002363858.1 or HMPREF9514_RS13835 or HMPREF9514_RS06740 or WP_002358821.1 or HMPREF9514_RS15115).
- ATP + Glycerol -> ADP + Glycerol 3-phosphate + proton in the cytosol. Glycerol Kinase (EC 2.7.1.30), encoded by HMPREF9514_RS11515 or WP_002357138.1.
- Dodecanoyl-ACP (n-C12:0ACP) + Glycerol 3-phosphate -> 1-acyl-sn-glycerol 3-phosphate(2-) + acyl carrier protein in the cytosol. glycerol-3-phosphate acyltransferase (C12:0) (EC 2.3.1.15), encoded by WP_002371112.1 or (HMPREF9514_RS12800 and HMPREF9514_RS14935).
- 1-acyl-sn-glycerol 3-phosphate(2-) + Dodecanoyl-ACP (n-C12:0ACP) -> acyl carrier protein + 1,2-didodecanoyl-sn-glycerol 3-phosphate in the cytosol. 1-tetradecanoyl-sn-glycerol 3-phosphate O-acyltransferase (n-C12:0) (EC 2.3.1.51), encoded by HMPREF9514_RS06055 or WP_002356461.1.
- CTP + proton + 1,2-didodecanoyl-sn-glycerol 3-phosphate -> CDP-1,2-didodecanoylglycerol + Diphosphate in the cytosol. CDP-diacylglycerol synthetase (n-C12:0) (EC 2.7.7.41), encoded by WP_002359680.1 or HMPREF9514_RS05305.
- CDP-1,2-didodecanoylglycerol + Glycerol 3-phosphate -> CMP + proton + Phosphatidylglycerophosphate (didodecanoyl, n-C12:0) in the cytosol. Phosphatidylglycerol synthase (n-C12:0) (EC 2.7.8.5), encoded by WP_002365382.1 or HMPREF9514_RS15145.
- Water + Phosphatidylglycerophosphate (didodecanoyl, n-C12:0) -> Phosphatidylglycerol (didodecanoyl, n-C12:0) + hydrogenphosphate in the cytosol. phosphatidylglycerol phosphate phosphatase (n-C14:0) (EC 3.1.3.27), encoded by WP_002355457.1.
- 1-acyl-sn-glycerol 3-phosphate(2-) + Water -> laurate + Glycerol 3-phosphate + proton in the cytosol. Lysophospholipase L1 (2-acylglycerophosphotidate, n-C12:0) (EC 3.1.1.5), encoded by HMPREF9514_RS17215.
- Glycerol 3-phosphate + Myristoyl-ACP (n-C14:0ACP) -> 1-tetradecanoyl-sn-glycerol 3-phosphate + acyl carrier protein in the cytosol. glycerol-3-phosphate acyltransferase (C14:0) (EC 2.3.1.15), encoded by WP_002371112.1 or (HMPREF9514_RS12800 and HMPREF9514_RS14935).
- 1-tetradecanoyl-sn-glycerol 3-phosphate + Myristoyl-ACP (n-C14:0ACP) -> acyl carrier protein + 1,2-ditetradecanoyl-sn-glycerol 3-phosphate in the cytosol. 1-tetradecanoyl-sn-glycerol 3-phosphate O-acyltransferase (n-C14:0) (EC 2.3.1.51), encoded by WP_002356461.1 or HMPREF9514_RS06055.
- 1-tetradecanoyl-sn-glycerol 3-phosphate + Water -> Glycerol 3-phosphate + proton + tetradecanoate (n-C14:0) in the cytosol. Lysophospholipase L1 (2-acylglycerophosphotidate, n-C14:0) (EC 3.1.1.5), encoded by HMPREF9514_RS17215.
- Glycerol 3-phosphate + cis-tetradec-7-enoyl-[acyl-carrier protein] (n-C14:1) -> 1-tetradec-7-enoyl-sn-glycerol 3-phosphate + acyl carrier protein in the cytosol. glycerol-3-phosphate acyltransferase (C14:1) (EC 2.3.1.15), encoded by WP_002371112.1 or (HMPREF9514_RS12800 and HMPREF9514_RS14935).
- 1-tetradec-7-enoyl-sn-glycerol 3-phosphate + cis-tetradec-7-enoyl-[acyl-carrier protein] (n-C14:1) -> acyl carrier protein + 1,2-ditetradec-7-enoyl-sn-glycerol 3-phosphate in the cytosol. 1-tetradec-7-enoyl-sn-glycerol 3-phosphate O-acyltransferase (n-C14:1) (EC 2.3.1.51), encoded by HMPREF9514_RS06055 or WP_002356461.1.
- CTP + proton + 1,2-ditetradec-7-enoyl-sn-glycerol 3-phosphate -> CDP-1,2-ditetradec-7-enoylglycerol + Diphosphate in the cytosol. CDP-diacylglycerol synthetase (n-C14:1) (EC 2.7.7.41), encoded by HMPREF9514_RS05305 or WP_002359680.1.
- CDP-1,2-ditetradec-7-enoylglycerol + Glycerol 3-phosphate -> CMP + proton + Phosphatidylglycerophosphate (ditetradec-7-enoyl, n-C14:1) in the cytosol. Phosphatidylglycerol synthase (n-C14:1) (EC 2.7.8.5), encoded by WP_002365382.1 or HMPREF9514_RS15145.
- Water + Phosphatidylglycerophosphate (ditetradec-7-enoyl, n-C14:1) -> Phosphatidylglycerol (ditetradec-7-enoyl, n-C14:1) + hydrogenphosphate in the cytosol. phosphatidylglycerol phosphate phosphatase (n-C14:1) (EC 3.1.3.27), encoded by WP_002355457.1.
- 1-tetradec-7-enoyl-sn-glycerol 3-phosphate + Water -> Glycerol 3-phosphate + proton + tetradecenoate (n-C14:1) in the cytosol. Lysophospholipase L1 (2-acylglycerophosphotidate, n-C14:1) (EC 3.1.1.5), encoded by HMPREF9514_RS17215.
- Glycerol 3-phosphate + Palmitoyl-ACP (n-C16:0ACP) -> 1-hexadecanoyl-sn-glycerol 3-phosphate + acyl carrier protein in the cytosol. glycerol-3-phosphate acyltransferase (C16:0) (EC 2.3.1.15), encoded by WP_002371112.1 or (HMPREF9514_RS12800 and HMPREF9514_RS14935).
- 1-hexadecanoyl-sn-glycerol 3-phosphate + Palmitoyl-CoA (n-C16:0CoA) -> Coenzyme A + 1,2-dihexadecanoyl-sn-glycerol 3-phosphate in the cytosol. palmitoyl-1-acylglycerol-3-phosphate O-acyltransferase (EC 2.3.1.51), encoded by WP_002356461.1 or HMPREF9514_RS06055.
- CTP + proton + 1,2-dihexadecanoyl-sn-glycerol 3-phosphate -> CDP-1,2-dihexadecanoylglycerol + Diphosphate in the cytosol. CDP-diacylglycerol synthetase (n-C16:0) (EC 2.7.7.41), encoded by WP_002359680.1 or HMPREF9514_RS05305.
- CDP-1,2-dihexadecanoylglycerol + Glycerol 3-phosphate -> CMP + proton + Phosphatidylglycerophosphate (dihexadecanoyl, n-C16:0) in the cytosol. Phosphatidylglycerol synthase (n-C16:0) (EC 2.7.8.5), encoded by HMPREF9514_RS15145 or WP_002365382.1.
- Water + Phosphatidylglycerophosphate (dihexadecanoyl, n-C16:0) -> Phosphatidylglycerol (dihexadecanoyl, n-C16:0) + hydrogenphosphate in the cytosol. phosphatidylglycerol phosphate phosphatase (n-C16:0) (EC 3.1.3.27), encoded by WP_002355457.1.
- 1-hexadecanoyl-sn-glycerol 3-phosphate + Palmitoyl-ACP (n-C16:0ACP) -> acyl carrier protein + 1,2-dihexadecanoyl-sn-glycerol 3-phosphate in the cytosol. 1-hexadecanoyl-sn-glycerol 3-phosphate O-acyltransferase (n-C16:0) (EC 2.3.1.51), encoded by WP_002356461.1 or HMPREF9514_RS06055.
- 1-hexadecanoyl-sn-glycerol 3-phosphate + Water -> Glycerol 3-phosphate + proton + Hexadecanoate (n-C16:0) in the cytosol. Lysophospholipase L1 (2-acylglycerophosphotidate, n-C16:0) (EC 3.1.1.5), encoded by HMPREF9514_RS17215.
- Glycerol 3-phosphate + cis-hexadec-9-enoyl-[acyl-carrier protein] (n-C16:1) -> 1-hexadec-9-enoyl-sn-glycerol 3-phosphate + acyl carrier protein in the cytosol. glycerol-3-phosphate acyltransferase (C16:1) (EC 2.3.1.15), encoded by WP_002371112.1 or (HMPREF9514_RS14935 and HMPREF9514_RS12800).
- 1-hexadec-9-enoyl-sn-glycerol 3-phosphate + cis-hexadec-9-enoyl-[acyl-carrier protein] (n-C16:1) -> acyl carrier protein + 1,2-dihexadec-9-enoyl-sn-glycerol 3-phosphate in the cytosol. 1-hexadec-7-enoyl-sn-glycerol 3-phosphate O-acyltransferase (n-C16:1) (EC 2.3.1.51), encoded by HMPREF9514_RS06055 or WP_002356461.1.
- CTP + proton + 1,2-dihexadec-9-enoyl-sn-glycerol 3-phosphate -> CDP-1,2-dihexadec-9-enoylglycerol + Diphosphate in the cytosol. CDP-diacylglycerol synthetase (n-C16:1) (EC 2.7.7.41), encoded by WP_002359680.1 or HMPREF9514_RS05305.
- CDP-1,2-dihexadec-9-enoylglycerol + Glycerol 3-phosphate -> CMP + proton + Phosphatidylglycerophosphate (dihexadec-9-enoyl, n-C16:1) in the cytosol. Phosphatidylglycerol synthase (n-C16:1) (EC 2.7.8.5), encoded by HMPREF9514_RS15145 or WP_002365382.1.
- Water + Phosphatidylglycerophosphate (dihexadec-9-enoyl, n-C16:1) -> Phosphatidylglycerol (dihexadec-9-enoyl, n-C16:1) + hydrogenphosphate in the cytosol. phosphatidylglycerol phosphate phosphatase (n-C16:1) (EC 3.1.3.27), encoded by WP_002355457.1.
- 1-hexadec-9-enoyl-sn-glycerol 3-phosphate + Water -> Glycerol 3-phosphate + proton + Hexadecenoate (n-C16:1) in the cytosol. Lysophospholipase L1 (2-acylglycerophosphotidate, n-C16:1) (EC 3.1.1.5), encoded by HMPREF9514_RS17215.
- Glycerol 3-phosphate + Octadecanoyl-ACP (n-C18:0ACP) -> 1-octadecanoyl-sn-glycerol 3-phosphate + acyl carrier protein in the cytosol. glycerol-3-phosphate acyltransferase (C18:0) (EC 2.3.1.15), encoded by WP_002371112.1 or (HMPREF9514_RS14935 and HMPREF9514_RS12800).
- 1-octadecanoyl-sn-glycerol 3-phosphate + Stearoyl-CoA (n-C18:0CoA) -> Coenzyme A + 1,2-dioctadecanoyl-sn-glycerol 3-phosphate in the cytosol. stearoyl-1-acylglycerol-3-phosphate O-acyltransferase (EC 2.3.1.51), encoded by WP_002356461.1 or HMPREF9514_RS06055.
- CTP + proton + 1,2-dioctadecanoyl-sn-glycerol 3-phosphate -> CDP-1,2-dioctadecanoylglycerol + Diphosphate in the cytosol. CDP-diacylglycerol synthetase (n-C18:0) (EC 2.7.7.41), encoded by HMPREF9514_RS05305 or WP_002359680.1.
- CDP-1,2-dioctadecanoylglycerol + Glycerol 3-phosphate -> CMP + proton + Phosphatidylglycerophosphate (dioctadecanoyl, n-C18:0) in the cytosol. Phosphatidylglycerol synthase (n-C18:0) (EC 2.7.8.5), encoded by HMPREF9514_RS15145 or WP_002365382.1.
- Water + Phosphatidylglycerophosphate (dioctadecanoyl, n-C18:0) -> Phosphatidylglycerol (dioctadecanoyl, n-C18:0) + hydrogenphosphate in the cytosol. phosphatidylglycerol phosphate phosphatase (n-C18:0) (EC 3.1.3.27), encoded by WP_002355457.1.
- CDP-1,2-dioctadecanoylglycerol + L-serine -> CMP + proton + phosphatidylserine (dioctadecanoyl, n-C18:0) in the cytosol. Phosphatidylserine syntase (n-C18:0) (EC 2.7.8.8), no gene assigned.
- proton + phosphatidylserine (dioctadecanoyl, n-C18:0) -> Carbon dioxide + phosphatidylethanolamine (dioctadecanoyl, n-C18:0) in the cytosol. Phosphatidylserine decarboxylase (n-C18:0) (EC 4.1.1.65), no gene assigned.
- Water + 1,2-dioctadecanoyl-sn-glycerol 3-phosphate -> 1,2-Diacyl-sn-glycerol (dioctadecanoyl, n-C18:0) + hydrogenphosphate in the cytosol. Phosphatidate phosphatase (n-C18:0) (EC 3.1.3.4), no gene assigned.
- 1,2-Diacyl-sn-glycerol (dioctadecanoyl, n-C18:0) + ATP -> ADP + proton + 1,2-dioctadecanoyl-sn-glycerol 3-phosphate in the cytosol. diacylglycerol kinase (n-C18:0) (EC 2.7.1.107), encoded by WP_002355572.1 or WP_002362556.1 or WP_002403367.1 or HMPREF9514_RS04925 or WP_002356498.1.
- 1-octadecanoyl-sn-glycerol 3-phosphate + Octadecanoyl-ACP (n-C18:0ACP) -> acyl carrier protein + 1,2-dioctadecanoyl-sn-glycerol 3-phosphate in the cytosol. 1-octadecanoyl-sn-glycerol 3-phosphate O-acyltransferase (n-C18:0) (EC 2.3.1.51), encoded by WP_002356461.1 or HMPREF9514_RS06055.
- 1-octadecanoyl-sn-glycerol 3-phosphate + Water -> Glycerol 3-phosphate + proton + octadecanoate (n-C18:0) in the cytosol. Lysophospholipase L1 (2-acylglycerophosphotidate, n-C18:0) (EC 3.1.1.5), encoded by HMPREF9514_RS17215.
- Glycerol 3-phosphate + cis-octadec-11-enoyl-[acyl-carrier protein] (n-C18:1) -> 1-octadec-11-enoyl-sn-glycerol 3-phosphate + acyl carrier protein in the cytosol. glycerol-3-phosphate acyltransferase (C18:1) (EC 2.3.1.15), encoded by WP_002371112.1 or (HMPREF9514_RS12800 and HMPREF9514_RS14935).
- 1-octadec-11-enoyl-sn-glycerol 3-phosphate + cis-octadec-11-enoyl-[acyl-carrier protein] (n-C18:1) -> acyl carrier protein + 1,2-dioctadec-11-enoyl-sn-glycerol 3-phosphate in the cytosol. 1-octadec-7-enoyl-sn-glycerol 3-phosphate O-acyltransferase (n-C18:1) (EC 2.3.1.51), encoded by WP_002356461.1 or HMPREF9514_RS06055.
- CTP + proton + 1,2-dioctadec-11-enoyl-sn-glycerol 3-phosphate -> CDP-1,2-dioctadec-11-enoylglycerol + Diphosphate in the cytosol. CDP-diacylglycerol synthetase (n-C18:1) (EC 2.7.7.41), encoded by WP_002359680.1 or HMPREF9514_RS05305.
- CDP-1,2-dioctadec-11-enoylglycerol + Glycerol 3-phosphate -> CMP + proton + Phosphatidylglycerophosphate (dioctadec-11-enoyl, n-C18:1) in the cytosol. Phosphatidylglycerol synthase (n-C18:1) (EC 2.7.8.5), encoded by WP_002365382.1 or HMPREF9514_RS15145.
- Water + Phosphatidylglycerophosphate (dioctadec-11-enoyl, n-C18:1) -> Phosphatidylglycerol (dioctadec-11-enoyl, n-C18:1) + hydrogenphosphate in the cytosol. phosphatidylglycerol phosphate phosphatase (n-C18:1) (EC 3.1.3.27), encoded by WP_002355457.1.
- 1-octadec-11-enoyl-sn-glycerol 3-phosphate + Water -> Glycerol 3-phosphate + proton + octadecenoate (n-C18:1) in the cytosol. Lysophospholipase L1 (2-acylglycerophosphotidate, n-C18:1) (EC 3.1.1.5), encoded by HMPREF9514_RS17215.
- fa4coa,Anteiso-C15:0 CoA Anteisopentadecanoyl-CoA + Glycerol 3-phosphate + proton -> 1-anteisopentadecanoyl-sn-glycerol 3-phosphate (12-methyl-tetradecanoyl, anteiso-C15) + Coenzyme A in the cytosol. anteisopentadecanoyl-glycerol-3-phosphate O-acyltransferase (EC 2.3.1.15), encoded by WP_002371112.1 or (HMPREF9514_RS12800 and HMPREF9514_RS14935).
- 1-anteisopentadecanoyl-sn-glycerol 3-phosphate (12-methyl-tetradecanoyl, anteiso-C15) + fa4coa,Anteiso-C15:0 CoA Anteisopentadecanoyl-CoA -> Coenzyme A + proton + 1,2-dianteisopentadecanoyl-sn-glycerol 3-phosphate (12-methyl-tetradecanoyl, anteiso-C15) in the cytosol. anteisopentadecanoyl-1-acylglycerol-3-phosphate O-acyltransferase (EC 2.3.1.51), encoded by HMPREF9514_RS06055 or WP_002356461.1.
- CTP + proton + 1,2-dianteisopentadecanoyl-sn-glycerol 3-phosphate (12-methyl-tetradecanoyl, anteiso-C15) -> CDP-1,2-dianteisopentadecanoylglycerol (12-methyl-tetradecanoyl, anteiso-C15) + Diphosphate in the cytosol. anteisopentadecanoyl-phosphatidate cytidylyltransferase (EC 2.7.7.41), encoded by WP_002359680.1 or HMPREF9514_RS05305.
- CDP-1,2-dianteisopentadecanoylglycerol (12-methyl-tetradecanoyl, anteiso-C15) + Glycerol 3-phosphate -> CMP + proton + Phosphatidylglycerophosphate (12-methyl-tetradecanoyl, anteiso-C15) in the cytosol. anteisopentadecanoyl-CDPdiacylglycerolsn-glycerol-3-phosphate 3-phosphatidyltransferase (EC 2.7.8.5), encoded by HMPREF9514_RS15145 or WP_002365382.1.
- Water + Phosphatidylglycerophosphate (12-methyl-tetradecanoyl, anteiso-C15) -> Phosphatidylglycerol (12-methyl-tetradecanoyl, anteiso-C15) + hydrogenphosphate in the cytosol. anteisopentadecanoyl-Phosphatidylglycerophosphate phosphohydrolase (EC 3.1.3.27), encoded by WP_002355457.1.
- fa12coa,Anteiso-C17:0 CoA Anteisoheptadecanoyl-CoA + Glycerol 3-phosphate -> 1-anteisoheptadecanoyl-sn-glycerol 3-phosphate (14-methyl-hexadecanoyl, anteiso-C17) + Coenzyme A in the cytosol. anteisoheptadecanoyl-glycerol-3-phosphate O-acyltransferase (EC 2.3.1.15), encoded by WP_002371112.1 or (HMPREF9514_RS12800 and HMPREF9514_RS14935).
- 1-anteisoheptadecanoyl-sn-glycerol 3-phosphate (14-methyl-hexadecanoyl, anteiso-C17) + fa12coa,Anteiso-C17:0 CoA Anteisoheptadecanoyl-CoA -> Coenzyme A + 1,2-dianteisoheptadecanoyl-sn-glycerol 3-phosphate (14-methyl-hexadecanoyl, anteiso-C17) in the cytosol. anteisoheptadecanoyl-1-acylglycerol-3-phosphate O-acyltransferase (EC 2.3.1.51), encoded by HMPREF9514_RS06055 or WP_002356461.1.
- CTP + proton + 1,2-dianteisoheptadecanoyl-sn-glycerol 3-phosphate (14-methyl-hexadecanoyl, anteiso-C17) -> CDP-1,2-dianteisoheptadecanoylglycerol (14-methyl-hexadecanoyl, anteiso-C17) + Diphosphate in the cytosol. anteisoheptadecanoyl-phosphatidate cytidylyltransferase (EC 2.7.7.41), encoded by WP_002359680.1 or HMPREF9514_RS05305.
- CDP-1,2-dianteisoheptadecanoylglycerol (14-methyl-hexadecanoyl, anteiso-C17) + Glycerol 3-phosphate -> CMP + proton + Phosphatidylglycerophosphate (14-methyl-hexadecanoyl, anteiso-C17) in the cytosol. anteisoheptadecanoyl-CDPdiacylglycerolsn-glycerol-3-phosphate 3-phosphatidyltransferase (EC 2.7.8.5), encoded by WP_002365382.1 or HMPREF9514_RS15145.
- Water + Phosphatidylglycerophosphate (14-methyl-hexadecanoyl, anteiso-C17) -> Phosphatidylglycerol (14-methyl-hexadecanoyl, anteiso-C17) + hydrogenphosphate in the cytosol. anteisoheptadecanoyl-Phosphatidylglycerophosphate phosphohydrolase (EC 3.1.3.27), encoded by WP_002355457.1.
- CDP-1,2-dianteisoheptadecanoylglycerol (14-methyl-hexadecanoyl, anteiso-C17) + L-serine -> CMP + proton + Phosphatidylserine (14-methyl-hexadecanoyl, anteiso-C17) in the cytosol. anteisoheptadecanoyl-CDPdiacylglycerol-serine O-phosphatidyltransferase (EC 2.7.8.8), no gene assigned.
- proton + Phosphatidylserine (14-methyl-hexadecanoyl, anteiso-C17) -> Carbon dioxide + Phosphatidylethanolamine (14-methyl-hexadecanoyl, anteiso-C17) in the cytosol. anteisoheptadecanoyl-phosphatidylserine decarboxylase (EC 4.1.1.65), no gene assigned.
- Water + 1,2-dianteisoheptadecanoyl-sn-glycerol 3-phosphate (14-methyl-hexadecanoyl, anteiso-C17) -> 1,2-Dianteisoheptadecanoyl-sn-glycerol + hydrogenphosphate in the cytosol. anteisoheptadecanoyl-phosphatidic acid phosphatase (EC 3.1.3.4), no gene assigned.
- 1,2-Dianteisoheptadecanoyl-sn-glycerol + UDPglucose <-> proton + Monoglucosyl-1,2 dianteisoheptadecanoylglycerol + UDP in the cytosol. anteisoheptadecanoyl-UDP-glucosyltransferase (monoglucosyl), no gene assigned.
- Monoglucosyl-1,2 dianteisoheptadecanoylglycerol + UDPglucose <-> Diglucosyl-1,2 dianteisoheptadecanoylglycerol + proton + UDP in the cytosol. anteisoheptadecanoyl-UDP-glucosyltransferase (diglucosyl), no gene assigned.
- 1,2-Dianteisoheptadecanoyl-sn-glycerol + ATP -> ADP + proton + 1,2-dianteisoheptadecanoyl-sn-glycerol 3-phosphate (14-methyl-hexadecanoyl, anteiso-C17) in the cytosol. anteisoheptadecanoyl-Diacylglycerol kinase (EC 2.7.1.107), encoded by WP_002356498.1 or HMPREF9514_RS04925 or WP_002403367.1 or WP_002362556.1 or WP_002355572.1.